Cardiolipin Biosynthesis CL(i-12:0/19:0/20:0/i-20:0) (SMP0245459)

Organism: Homo sapiens
Category: Metabolite Pathway / Metabolic

Reactions among these elements
1. Dihydroxyacetone phosphate + NADH => Glycerol 3-phosphate + NAD; enzyme: Glycerol-3-phosphate dehydrogenase [NAD(+)], cytoplasmic (GPD1)
2. Isododecanoyl-CoA + Glycerol 3-phosphate => Coenzyme A + LysoPA(i-12:0/0:0); enzyme: Glycerol-3-phosphate acyltransferase (GPAM)

Proteins
Glycerol-3-phosphate dehydrogenase [NAD(+)], cytoplasmic (GPD1, P21695); 1-Acyl-sn-glycerol-3-phosphate acyltransferase epsilon (AGPAT5, Q9NUQ2); Phosphatidate cytidylyltransferase 2 (CDS2, O95674); CDP-diacylglycerol--glycerol-3-phosphate 3-phosphatidyltransferase, mitochondrial (PGS1, Q32NB8); Phosphatidylglycerophosphatase and protein-tyrosine phosphatase 1 (PTPMT1, Q8WUK0); Cardiolipin synthase (CRLS1, Q9UJA2); Glycerol-3-phosphate acyltransferase

Genes in the diagram
GPAM

Metabolites
Coenzyme A; Cytidine monophosphate; Cytidine triphosphate; Dihydroxyacetone phosphate; Glycerol 3-phosphate; Hydrogen Ion; Isododecanoyl-CoA; LysoPA(i-12:0/0:0); NAD; NADH; Nonadecanoyl-CoA; PG(16:0/16:0); Phosphate; Pyrophosphate; Water

Description
Cardiolipin (CL) is an important component of the inner mitochondrial membrane where it constitutes about 20% of the total lipid composition. It is essential for the optimal function of numerous enzymes that are involved in mitochondrial energy metabolism (Wikipedia). Cardiolipin biosynthesis occurs mainly in the mitochondria, but there also exists an alternative synthesis route for CDP-diacylglycerol that takes place in the endoplasmic reticulum. This second route may supplement this pathway. All membrane-localized enzymes are coloured dark green in the image. First, dihydroxyacetone phosphate (or glycerone phosphate) from glycolysis is used by the cytosolic enzyme glycerol-3-phosphate dehydrogenase [NAD(+)] to synthesize sn-glycerol 3-phosphate. Second, the mitochondrial outer membrane enzyme glycerol-3-phosphate acyltransferase esterifies an acyl-group to the sn-1 position of sn-glycerol 3-phosphate to form 1-acyl-sn-glycerol 3-phosphate (lysophosphatidic acid or LPA). Third, the enzyme 1-acyl-sn-glycerol-3-phosphate acyltransferase converts LPA into phosphatidic acid (PA or 1,2-diacyl-sn-glycerol 3-phosphate) by esterifying an acyl-group to the sn-2 position of the glycerol backbone. PA is then transferred to the inner mitochondrial membrane to continue cardiolipin synthesis. Fourth, magnesium-dependent phosphatidate cytidylyltransferase catalyzes the conversion of PA into CDP-diacylglycerol. Fifth, CDP-diacylglycerol--glycerol-3-phosphate 3-phosphatidyltransferase synthesizes phosphatidylglycerophosphate (PGP). Sixth, phosphatidylglycerophosphatase and protein-tyrosine phosphatase dephosphorylates PGP to form phosphatidylglycerol (PG). Last, cardiolipin synthase catalyzes the synthesis of cardiolipin by transferring a phosphatidyl group from a second CDP-diacylglycerol to PG. It requires a divalent metal cation cofactor.

References
PMID 16678169, PMID 21173190, PMID 22409430, PMID 18238778, PMID 24549054, PMID 7772607, PMID 14702039, PMID 17974005